A KEGG organism pathway
Organism: Actinoplanes sp. OR16 (Prokaryotes > Bacteria > Actinomycetota > Actinoplanes)
Derived from the reference map by orthology, which does not show that the pathway is active here.
Only part of this genome's gene assignments is listed here.

Reactions
  di-trans,poly-cis-Undecaprenyl diphosphate => di-trans,poly-cis-Undecaprenyl phosphate. di-trans,poly-cis-Undecaprenyl diphosphate + H2O <=> di-trans,poly-cis-Undecaprenyl phosphate + Orthophosphate (R05627, EC 3.6.1.27). Catalysed by undecaprenyl-diphosphatase: uppP1 (ACTI_62810).
  N-Acetyl-alpha-D-glucosaminyl-diphospho-ditrans,octacis-undecaprenol + UDP-N-acetyl-D-mannosamine => N-Acetyl-beta-D-mannosaminyl-(1->4)-N-acetyl-alpha-D-glucosaminyl-diphospho-ditrans,octacis-undecaprenol. UDP-N-acetyl-D-mannosamine + N-Acetyl-alpha-D-glucosaminyl-diphospho-ditrans,octacis-undecaprenol <=> N-Acetyl-beta-D-mannosaminyl-(1->4)-N-acetyl-alpha-D-glucosaminyl-diphospho-ditrans,octacis-undecaprenol + UDP (R06129, EC 2.4.1.187). Catalysed by N-acetylglucosaminyldiphosphoundecaprenol N-acetyl-beta-D-mannosaminyltransferase: wecG (ACTI_21740).

The pathway described above: Teichoic acid biosynthesis - Actinoplanes sp. OR16
KEGG pathway acte00552
Class: Metabolism > Glycan biosynthesis and metabolism
